# Pentose and glucuronate interconversions - Bacillus cereus FRI-35
KEGG pathway bcer00040
Organism: Bacillus cereus FRI-35 (Prokaryotes > Bacteria > Bacilli > Bacillus)
Projected from a reference pathway through KEGG orthologs, so not all of it need apply to this organism.
Class: Metabolism > Carbohydrate metabolism

## Reactions
* UDP-glucose <=> UDP-glucuronate. UDP-glucose + H2O + 2 NAD+ <=> UDP-glucuronate + 2 NADH + 2 H+ (R00286, EC 1.1.1.22). Catalysed by UDPglucose 6-dehydrogenase: BCK_09050, BCK_09390.
* D-Glucose 1-phosphate => UDP-glucose. UTP + D-Glucose 1-phosphate <=> Diphosphate + UDP-glucose (R00289, EC 2.7.7.9). Catalysed by UTP--glucose-1-phosphate uridylyltransferase: BCK_08995, BCK_10655.
* D-Ribulose 5-phosphate <=> D-Xylulose 5-phosphate (R01529, EC 5.1.3.1). Catalysed by ribulose-phosphate 3-epimerase: BCK_15945.
* D-Ribulose 1-phosphate <=> Glycerone phosphate + Glycolaldehyde (R12696, EC 4.1.2.17). Catalysed by L-fuculose-phosphate aldolase: BCK_06155.
